Nicotinate and nicotinamide metabolism in Mycoplasmoides pneumoniae 51494
Subsystem of 1263758.3 (emmamglass/PATHGENN), a genome-scale metabolic model of Mycoplasmoides pneumoniae 51494. It holds 10 reactions and 8 genes.
The model file names no subsystems; reactions are grouped by the subsystem or pathway that their identifiers have in BiGG, VMH, KEGG or MetaCyc, so a group may be only a fragment of its pathway.
Identifiers like smf:Smon_0517 are KEGG genes, often of other species, which seem to stand in for this genome's matching genes.

reaction | equation | compartment | EC | gene rule | PMID
ATP:N-ribosylnicotinamide 5'-phosphotransferase | N-Ribosylnicotinamide + ATP <-> ADP + H+ + Nicotinamide ribonucleotide | cytosol | 2.7.1.22 | smf:Smon_0517 | -
Nicotinamide-D-ribonucleotide amidohydrolase | Nicotinamide ribonucleotide + H2O <-> Nicotinate ribonucleotide + NH3 | cytosol | 3.5.1.42 | mpn:MPN254 | -
Atp:Nicotinamide-Nucleotide Adenylyltransferase, Nucleus | ATP + Nicotinate ribonucleotide -> PPi + Deamido-NAD | cytosol | 2.7.7.1, 2.7.7.18 | mpm:MPNA3360 or smf:Smon_0517 | -
Nad(+) Synthetase | Deamido-NAD + ATP + NH3 -> NAD + PPi + AMP + 2 H+ | cytosol | 6.3.1.5, 6.3.5.1 | mpn:MPN562 | -
Nicotinate Phosphoribosyltransferase | PPi + Nicotinate ribonucleotide <-> PRPP + Niacin | cytosol | 2.4.2.11 | aaxa:NCTC10138_01451 | -
Nicotinamide-D-Ribonucleotide:Diphosphate Phospho-Alpha-D-Ribosyltransferase | Nicotinamide + PRPP -> PPi + Nicotinamide ribonucleotide | cytosol | 2.4.2.12 | mpn:MPN047 | -
Atp:Nicotinamide-Nucleotide Adenylyltransferase, Nucleus | ATP + Nicotinamide ribonucleotide <-> NAD + PPi | cytosol | 2.7.7.1, 2.7.7.18 | mpm:MPNA3360 or smf:Smon_0517 | -
Nicotinate D-ribonucleoside:orthophosphate ribosyltransferase | Nicotinate D-ribonucleoside + Phosphate <-> Niacin + H+ + Ribose 1-phosphate | cytosol | 2.4.2.1 | mpn:MPN062 | -
N-Ribosylnicotinamide:orthophosphate ribosyltransferase | Phosphate + N-Ribosylnicotinamide <-> H+ + Nicotinamide + Ribose 1-phosphate | cytosol | 2.4.2.1 | mpn:MPN062 | -
Rxnbwi-19.X | ATP + NAD <-> NADP + ADP + H+ | cytosol | 2.7.1.23 | mpn:MPN267 | -

Genes: mpn:MPN562, mpn:MPN254, mpm:MPNA3360, smf:Smon_0517, mpn:MPN047, mpn:MPN267, mpn:MPN062, aaxa:NCTC10138_01451